SRR9205987.asm1 (Gibbons-Lab/2021_microbiome_course_data): Membrane Lipid Metabolism
Organism: an organism or community that the file does not name
13 reactions and 9 genes.
The model file names no subsystems; reactions are grouped by the subsystem or pathway that their identifiers have in BiGG, VMH, KEGG or MetaCyc, so a group may be only a fragment of its pathway.

1. Acetyl-CoA C-acyltransferase (hexanoyl-CoA) (r) (ACACT3r), EC 2.3.1.9
   Acetyl-CoA + Hexanoyl-CoA (n-C6:0CoA) <=> 3-Oxooctanoyl-CoA + CoA  (cytosol)

2. Acetyl-CoA carboxylase (ACCOAC), EC 6.4.1.2
   Acetyl-CoA + ATP + Bicarbonate => ADP + H+ + Malonyl CoA + Phosphate  (cytosol)
   Genes: k141_27_46 or k141_60_18 or k141_60_20 or (k141_60_18 and k141_78_61)

3. Malonyl-CoA-ACP transacylase (MCOATA), EC 2.3.1.-, 2.3.1.0, 2.3.1.39, 2.3.1.85, 2.3.1.86
   Acyl carrier protein + Malonyl CoA <=> CoA + Malonyl-[acyl-carrier protein]  (cytosol)
   Genes: k141_41_2 or (k141_19_53 and k141_41_2)

4. Acyl-CoA dehydrogenase (hexanoyl-CoA) (ACOAD2f), EC 1.3.99.3
   FAD + Hexanoyl-CoA (n-C6:0CoA) <=> FADH2 + Trans-Hex-2-enoyl-CoA  (cytosol)
   Genes: k141_60_70

5. Acyl-CoA dehydrogenase (octanoyl-CoA) (ACOAD3f), EC 1.3.3.6, 1.3.8.7, 1.3.8.8, 1.3.99.-, 1.3.99.3
   FAD + Octanoyl-CoA (n-C8:0CoA) <=> FADH2 + Trans-Oct-2-enoyl-CoA  (cytosol)
   Genes: k141_60_70

6. Acyl-CoA dehydrogenase (decanoyl-CoA) (ACOAD4f), EC 1.3.99.3
   Decanoyl-CoA (n-C10:0CoA) + FAD <=> Trans-Dec-2-enoyl-CoA + FADH2  (cytosol)
   Genes: k141_60_70

7. Acyl-CoA dehydrogenase (dodecanoyl-CoA) (ACOAD5f), EC 1.3.3.6, 1.3.8.7, 1.3.8.8, 1.3.99.-, 1.3.99.3
   Dodecanoyl-CoA (n-C12:0CoA) + FAD <=> Trans-Dodec-2-enoyl-CoA + FADH2  (cytosol)
   Genes: k141_60_70

8. Acyl-CoA dehydrogenase (tetradecanoyl-CoA) (ACOAD6f), EC 1.3.3.6, 1.3.8.7, 1.3.8.8, 1.3.8.9, 1.3.99.-, 1.3.99.3
   FAD + Tetradecanoyl-CoA (n-C14:0CoA) <=> FADH2 + Trans-Tetradec-2-enoyl-CoA  (cytosol)
   Genes: k141_60_70

9. 3-cis-2-trans-enoyl-CoA isomerase (CTECOAI6), EC 5.3.3.8
   Tetradecenoyl-CoA (n-C14:1CoA) <=> Trans-Tetradec-2-enoyl-CoA  (cytosol)

10. Acyl-CoA dehydrogenase (hexadecanoyl-CoA) (ACOAD7f), EC 1.3.3.6, 1.3.8.7, 1.3.8.8, 1.3.8.9, 1.3.99.-, 1.3.99.3
   FAD + Palmitoyl-CoA (n-C16:0CoA) <=> FADH2 + Trans-Hexadec-2-enoyl-CoA  (cytosol)
   Genes: k141_60_70

11. Acyl-CoA dehydrogenase (octadecanoyl-CoA) (ACOAD8f)
   FAD + Stearoyl-CoA (n-C18:0CoA) <=> FADH2 + Trans-Octadec-2-enoyl-CoA  (cytosol)
   Genes: k141_60_70

12. Acyl-CoA dehydrogenase (butanoyl-CoA) (ACOAD1f), EC 1.3.3.6, 1.3.8.1, 1.3.8.7, 1.3.99.-, 1.3.99.3
   Butanoyl-CoA + FAD => Crotonoyl-CoA + FADH2  (cytosol)
   Genes: k141_60_70

13. Acyl-CoA dehydrogenase (butanoyl-CoA) (ACOAD1fr)
   Crotonoyl-CoA + FADH2 => Butanoyl-CoA + FAD  (cytosol)
   Genes: k141_60_70 or k141_60_71 or k141_60_72